Metabolite Repair in an organism or community that the file does not name
Subsystem of SRR9220558.asm1 (Gibbons-Lab/2021_microbiome_course_data), a genome-scale metabolic model of an organism or community that the file does not name. It holds 8 reactions and 2 genes.
The model file names no subsystems; reactions are grouped by the subsystem or pathway that their identifiers have in BiGG, VMH, KEGG or MetaCyc, so a group may be only a fragment of its pathway.

- H2O + NADH -> (R)-NADHX in the cytosol. NADH hydratase, encoded by k141_269_167 (can also be spontaneous).
- Adenosine 5'-(3-{5-[(2S)-5-carbamoyl-2-hydroxy-3,4-dihydropyridin-1-yl]-5-deoxy-?-D-ribofuranosyl} dihydrogen diphosphate) <-> (R)-NADHX in the cytosol. NADHX epimerase, encoded by k141_101_155.
- H2O + NADH -> Adenosine 5'-(3-{5-[(2S)-5-carbamoyl-2-hydroxy-3,4-dihydropyridin-1-yl]-5-deoxy-?-D-ribofuranosyl} dihydrogen diphosphate) in the cytosol. NADH hydratase, encoded by k141_269_167 (can also be spontaneous).
- ADP + Adenosine 5'-(3-{5-[(2S)-5-carbamoyl-2-hydroxy-3,4-dihydropyridin-1-yl]-5-deoxy-?-D-ribofuranosyl} dihydrogen diphosphate) -> AMP + H+ + NADH + Phosphate in the cytosol. NADHX dehydratase, encoded by k141_101_155.
- H2O + NADPH -> (R)-NADPHX in the cytosol. NADPH hydratase, encoded by k141_269_167 (can also be spontaneous).
- (R)-NADPHX <-> (S)-NADPHX in the cytosol. NADPHX epimerase, encoded by k141_101_155.
- ADP + (S)-NADPHX -> AMP + H+ + NADPH + Phosphate in the cytosol. NADPHX dehydratase, encoded by k141_101_155.
- H2O + NADPH -> (S)-NADPHX in the cytosol. NADPH hydratase, encoded by k141_269_167 (can also be spontaneous).